model (SysBioChalmers/EnzymeConstrained_humanModels): Glycine, serine and threonine metabolism
Organism: Homo sapiens
36 reactions and 32 genes.

- ATP + glycerate -> 3-phospho-D-glycerate + ADP + H+ in the cytosol. HMR_0457 (EC 2.7.1.31), encoded by GLYCTK. PMID 16753811, 216417, 2537226, 6252205.
- 3-phospho-D-glycerate + NAD+ <-> 3-phosphonooxypyruvate + H+ + NADH in the cytosol. HMR_3839 (EC 1.1.1.95), encoded by PHGDH or UBAC2. PMID 14645240.
- 3-phosphonooxypyruvate + glutamate <-> 3-phosphoserine + AKG in the cytosol. HMR_3841 (EC 2.6.1.52), encoded by PSAT1. PMID 12633500, 6089514.
- 3-phosphoserine + H2O -> Pi + serine in the cytosol. HMR_3843 (EC 3.1.3.3), encoded by VPS29 or PSPH. PMID 4307821.
- serine + THF <-> 5,10-methylene-THF + glycine + H2O in the cytosol. HMR_3845 (EC 2.1.2.1), encoded by SHMT1. PMID 10762066, 6821365, 8505317.
- arginine + glycine <-> guanidinoacetate + ornithine in the cytosol. HMR_4582 (EC 2.1.4.1), encoded by GATM. PMID 15465786, 9148748.
- serine -> H+ + NH3 + pyruvate in the cytosol. HMR_3883 (EC 4.3.1.17, 4.3.1.19), encoded by SDSL or SRR. PMID 4433562.
- pyruvate + serine -> alanine + hydroxypyruvate in the cytosol. HMR_4198 (EC 2.6.1.51), encoded by AGXT. PMID 10347152, 6469715.
- H2O + N-acetyl-L-alanine <-> acetate + alanine in the cytosol. HMR_4199 (EC 3.5.1.14), encoded by ACY1. PMID 9518469.
- serine -> dehydroalanine + H2O in the cytosol. HMR_4200 (EC 4.3.1.17, 4.3.1.19), encoded by SDSL or SRR. PMID 4433562.
- dehydroalanine + H2O -> H+ + NH3 + pyruvate in the cytosol. HMR_3974 (EC 4.3.1.17, 4.3.1.19), encoded by SDSL or SRR. PMID 15618015, 4156834.
- ATP + glycerate -> 3-phospho-D-glycerate + ADP + H+ in the mitochondria. HMR_0460 (EC 2.7.1.31), encoded by GLYCTK. PMID 16753811, 216417, 2537226, 6252205.
- FADH2 + methacrylyl-CoA <-> FAD + isobutyryl-CoA in the mitochondria. HMR_3752 (EC 1.3.8.5), encoded by ACADSB.
- 3-methylcrotonyl-CoA + FADH2 <-> FAD + isovaleryl-CoA in the mitochondria. HMR_3770 (EC 1.3.8.5), encoded by ACADSB.
- 2-methylbutyryl-CoA + FAD <-> FADH2 + tiglyl-CoA in the mitochondria. HMR_3784 (EC 1.3.8.5), encoded by ACADSB.
- CoA + L-2-amino-3-oxobutanoic acid <-> acetyl-CoA + glycine in the mitochondria. HMR_3847 (EC 2.3.1.29), encoded by GCAT.
- 2-amino-3-oxoadipate + CoA <-> glycine + succinyl-CoA in the mitochondria. HMR_3939 (EC 2.3.1.37), encoded by ALAS1 or CPNE7. PMID 7592562.
- glycine + H+ + succinyl-CoA -> 5-aminolevulinate + CO2 + CoA in the mitochondria. HMR_4742 (EC 2.3.1.37), encoded by ALAS1 or CPNE7. PMID 7592562.
- 5,10-methylene-THF + glycine + H2O <-> serine + THF in the mitochondria. HMR_4792 (EC 2.1.2.1), encoded by SHMT2. PMID 10762066, 6821365, 8505317.
- H2O + O2 + sarcosine -> formaldehyde + glycine + H2O2 in the peroxisome. HMR_3849 (EC 1.5.3.1, 1.5.99.1), encoded by SARDH or PIPOX.
- H+ + methylglyoxal + NADH -> D-lactaldehyde + NAD+ in the cytosol. HMR_3856 (EC 1.1.1.79, 1.1.1.81), encoded by GRHPR.
- ATP + creatine <-> ADP + creatine-phosphate + H+ in the cytosol. HMR_4584 (EC 2.7.3.2), encoded by CKB.
- choline + NAD+ -> betaine_aldehyde + H+ + NADH in the cytosol. HMR_4696 (EC 1.1.99.1), encoded by CHDH.
- betaine_aldehyde + H2O + NAD+ -> betaine + 2 H+ + NADH in the cytosol. HMR_4697 (EC 1.2.1.8), encoded by ALDH7A1. PMID 10505788, 7646513.
- betaine_aldehyde + H2O + NADP+ -> betaine + 2 H+ + NADPH in the cytosol. HMR_4698 (EC 1.2.1.8), encoded by ALDH7A1. PMID 10505788, 7646513.
- formaldehyde + H+ + NADPH + sarcosine <-> dimethylglycine + H2O + NADP+ in the cytosol. N, N-Dimethylglycine:Electron-Transfer Flavoprotein Oxidoreductase (Demethylating) (EC 1.5.8.4), encoded by PDPR.
- H+ + lipoamide + NADH <-> dihydrolipoamide + NAD+ in the mitochondria. HMR_6409 (EC 1.8.1.4, 2.1.2.10), encoded by DLD and GCSH and AMT and GLDC. PMID 2643922.
- glyoxalate + H+ + NADPH <-> glycolate + NADP+ in the cytosol. HMR_7702 (EC 1.1.1.79, 1.1.1.81), encoded by GRHPR.
- choline + FAD -> betaine_aldehyde + FADH2 in the mitochondria. HMR_8441 (EC 1.1.99.1), encoded by CHDH.
- betaine_aldehyde + H2O + NAD+ -> betaine + 2 H+ + NADH in the mitochondria. HMR_8440 (EC 1.2.1.8), encoded by ALDH7A1.
- ATP + homoserine -> ADP + H+ + O-phospho-L-homoserine in the cytosol. HMR_9718 (EC 2.7.1.39), no gene assigned.
- H2O + O-phospho-L-homoserine -> Pi + threonine in the cytosol. HMR_9486 (EC 4.2.3.1), encoded by THNSL1.
- threonine -> 2-oxobutyrate + H+ + NH3 in the cytosol. HMR_4348 (EC 4.3.1.19), encoded by SDSL.
- alanine + glyoxalate -> glycine + pyruvate in the mitochondria. HMR_4788 (EC 2.6.1.44), encoded by AGXT2.
- 5 ATP + 5 glutamate + THF -> 5 ADP + 5 Pi + THF-hexaglutamate in the cytosol. HMR_5392 (EC 6.3.2.17), encoded by FPGS. PMID 16859665, 2645826, 2695555, 7027025, 7142207.
- 5 H2O + THF-hexaglutamate -> 5 glutamate + THF in the cytosol. HMR_5393 (EC 3.4.19.9), encoded by GGH. PMID 12909365, 16859665.

Genes: GLYCTK, ACADSB, PHGDH, UBAC2, PSAT1, VPS29, PSPH, SHMT1, GCAT, SARDH, PIPOX, GRHPR, SDSL, SRR, ALAS1, CPNE7, AGXT, ACY1, GATM, CKB, CHDH, ALDH7A1, PDPR, SHMT2, FPGS, GGH, DLD, GCSH, AMT, GLDC, THNSL1, AGXT2